1720294.6 (emmamglass/ProbioticsAndWomensHealth): Aminobenzoate degradation
Organism: Eisenbergiella massiliensis
5 reactions and 11 genes.
The model file names no subsystems; reactions are grouped by the subsystem or pathway that their identifiers have in BiGG, VMH, KEGG or MetaCyc, so a group may be only a fragment of its pathway.
Identifiers like crn:CAR_c06720 are KEGG genes, often of other species, which seem to stand in for this genome's matching genes.

1. Benzoyl phosphate phosphohydrolase (rxn01034_c), EC 3.6.1.7
   Benzoyl phosphate + H2O => Benzoate + Phosphate + H+  (cytosol)
   Genes: crn:CAR_c06720 or rum:CK1_15480

2. Nitrile aminohydrolase (rxn03870_c), EC 3.5.5.1
   Cyanobenzene + 2 H2O <=> NH3 + Benzoate  (cytosol)
   Genes: ges:VT84_22790

3. vanillin:NAD oxidoreductase (rxn03969_c), EC 1.2.1.67
   Vanillin + H2O + NAD <=> Vanillate + NADH + 2 H+  (cytosol)
   Genes: pstg:E8M01_18255 or phr:C6569_00880

4. Acylamide aminohydrolase (rxn03869_c), EC 3.5.1.4
   Benzamide + H2O => NH3 + Benzoate  (cytosol)
   Genes: lagg:B0E33_10030 or byl:A4V09_07510 or vei:Veis_0353 or ful:C4N20_07140

5. 4-Nitrophenylphosphatase (rxn27618_c), EC 3.1.3.1, 3.1.3.2, 3.1.3.41
   4-Nitrophenyl phosphate + H2O <=> PNP + Phosphate  (cytosol)
   Genes: bpro:PMF13cell1_03122 or mej:Q7A_2497

Genes: crn:CAR_c06720, rum:CK1_15480, ges:VT84_22790, pstg:E8M01_18255, phr:C6569_00880, lagg:B0E33_10030, byl:A4V09_07510, vei:Veis_0353, ful:C4N20_07140, bpro:PMF13cell1_03122, mej:Q7A_2497